Sphingolipid metabolism in Finegoldia magna
Subsystem of 1260.177 (emmamglass/PATHGENN), a genome-scale metabolic model of Finegoldia magna. It holds 3 reactions and 3 genes.
The model file names no subsystems; reactions are grouped by the subsystem or pathway that their identifiers have in BiGG, VMH, KEGG or MetaCyc, so a group may be only a fragment of its pathway.
Identifiers like vir:X953_15095 are KEGG genes, often of other species, which seem to stand in for this genome's matching genes.

1. Sulfatide sulfohydrolase (rxn06798_c), EC 3.1.6.1, 3.1.6.8
   Sulfatide + H2O ⇌ Cerebroside + Sulfate + H+  (cytosol)
   Genes: vir:X953_15095

2. Acylneuraminyl hydrolase (rxn15443_c), EC 3.2.1.18
   5-acetamido-3,5-dideoxy-D-glycero-beta-D-galacto-non-2-ulopyranosonate + Cerebroside ⇌ GM4 + H2O  (cytosol)
   Genes: tpyo:X956_00875

3. R06099 (rxn15402_c), EC 3.2.1.23
   LacCer + H2O ⇌ alpha-D-Galactose + Glucocerebroside  (cytosol)
   Genes: sgw:D7D53_05520